De Novo Triacylglycerol Biosynthesis TG(22:0/18:2(9Z,12Z)/18:4(6Z,9Z,12Z,15Z)) (PW135875)

Organism: Mus musculus
Category: Metabolic
Propagated by homology from PW020700

Summary:
A triglyceride (TG, triacylglycerol, TAG, or triacylglyceride) is an ester derived from glycerol and three fatty acids. Triglycerides are the main constituents of body fat in humans and other animals, as well as vegetable fat. They are also present in the blood to enable the bidirectional transference of adipose fat and blood glucose from the liver, and are a major component of human skin oils. (Wikipedia) De novo biosynthesis of triglycerides is also known as the phosphatidic acid pathway, and it is mainly associated with the liver and adipose tissue. All membrane-localized enzymes are coloured dark green in the image. First, dihydroxyacetone phosphate (or glycerone phosphate) from glycolysis is used by the cytosolic enzyme glycerol-3-phosphate dehydrogenase [NAD(+)] to synthesize sn-glycerol 3-phosphate. Second, the mitochondrial outer membrane enzyme glycerol-3-phosphate acyltransferase esterifies an acyl-group to the sn-1 position of sn-glycerol 3-phosphate to form 1-acyl-sn-glycerol 3-phosphate (lysophosphatidic acid or LPA). The next three steps are localized to the endoplasmic reticulum membrane. The enzyme 1-acyl-sn-glycerol-3-phosphate acyltransferase converts LPA into phosphatidic acid (1,2-diacyl-sn-glycerol 3-phosphate) by esterifying an acyl-group to the sn-2 position of the glycerol backbone. Next, magnesium-dependent phosphatidate phosphatase catalyzes the conversion of phosphatidic acid into diacylglycerol. Last, the enzyme diacylglycerol O-acyltransferase synthesizes triacylglycerol from diacylglycerol and a fatty acyl-CoA.

Reactions among these elements:
1. Dihydroxyacetone phosphate + NADH => Glycerol 3-phosphate + NAD; catalysed by Glycerol-3-phosphate dehydrogenase [NAD(+)], cytoplasmic (Gpd1)
2. Docosanoyl-CoA + Glycerol 3-phosphate => Coenzyme A + LysoPA(22:0/0:0); catalysed by Glycerol-3-phosphate acyltransferase (Gpam)
3. LysoPA(22:0/0:0) + Linoleoyl-CoA => Coenzyme A + PA(22:0/18:2(9Z,12Z)); catalysed by 1-Acyl-sn-glycerol-3-phosphate acyltransferase
4. PA(22:0/18:2(9Z,12Z)) + Water => DG(22:0/18:2(9Z,12Z)/0:0) + Phosphate; catalysed by Phosphatidate phosphatase
5. DG(22:0/18:2(9Z,12Z)/0:0) + Stearidonoyl-CoA => TG(22:0/18:2(9Z,12Z)/18:4(6Z,9Z,12Z,15Z)) + Coenzyme A; catalysed by Diacylglycerol O-acyltransferase

Proteins:
Glycerol-3-phosphate dehydrogenase [NAD(+)], cytoplasmic (Gpd1, P13707)

Metabolites:
Coenzyme A; DG(22:0/18:2(9Z,12Z)/0:0); Dihydroxyacetone phosphate; Docosanoyl-CoA; Glycerol 3-phosphate; Hydrogen Ion; Linoleoyl-CoA; LysoPA(22:0/0:0); NAD; NADH; PA(22:0/18:2(9Z,12Z)); Phosphate; Stearidonoyl-CoA; TG(22:0/18:2(9Z,12Z)/18:4(6Z,9Z,12Z,15Z)); Water